# Oxidative phosphorylation - Brucella melitensis M5-90
KEGG pathway bmg00190
Organism: Brucella melitensis M5-90 (Prokaryotes > Bacteria > Alphaproteobacteria > Brucella)
Genes are placed on KEGG's reference pathway by orthology. The organism may not use every step.
Class: Metabolism > Energy metabolism

Reactions:
- Succinate + Quinone => Fumarate + Hydroquinone. Quinone + Succinate <=> Hydroquinone + Fumarate (R02164, EC 1.3.5.1). Catalysed by succinate dehydrogenase flavoprotein subunit: BM590_A1887; succinate dehydrogenase iron-sulfur subunit: BM590_A1886; succinate dehydrogenase cytochrome b subunit: BM590_A1889; succinate dehydrogenase membrane anchor subunit: BM590_A1888.
- Ubiquinone + NADH + H+ => Ubiquinol + NAD+. Ubiquinone + NADH + H+ + 4 H+ <=> Ubiquinol + NAD+ + 4 H+ (R11945, EC 7.1.1.2). Catalysed by NADH-quinone oxidoreductase subunit A: BM590_A0812; NADH-quinone oxidoreductase subunit B: BM590_A0813; NADH-quinone oxidoreductase subunit C: BM590_A0814; NADH-quinone oxidoreductase subunit D: BM590_A0815; NADH-quinone oxidoreductase subunit E: BM590_A0816; NADH-quinone oxidoreductase subunit F: BM590_A0817; NADH-quinone oxidoreductase subunit G: BM590_A0818; NADH-quinone oxidoreductase subunit H: BM590_A0819; NADH-quinone oxidoreductase subunit I: BM590_A0820; NADH-quinone oxidoreductase subunit J: BM590_A0821; NADH-quinone oxidoreductase subunit K: BM590_A0822; NADH-quinone oxidoreductase subunit L: BM590_A0823; NADH-quinone oxidoreductase subunit M: BM590_A0824; NADH-quinone oxidoreductase subunit N: BM590_A0825.

Other genes on the map:
- BM590_B0455: NADH dehydrogenase [K03885; EC 1.6.5.9]
- BM590_A1538: ubiquinol-cytochrome c reductase, iron-sulfur subunit [K00411; EC 7.1.1.8]
- BM590_A1537: cytochrome b [K00412]
- BM590_A1536: cytochrome c1 precursor [K00413]
- BM590_A0487: protoheme IX farnesyltransferase [K02257; EC 2.5.1.141]
- BM590_A0044: cytochrome o ubiquinol oxidase subunit IV [K02300]
- BM590_A0490: cytochrome c oxidase subunit 3 [K02276; EC 7.1.1.9]
- BM590_A0486: cytochrome c oxidase, subunit I [K02274; EC 7.1.1.9]
- BM590_A0485: cytochrome c oxidase, subunit II [K02275; EC 7.1.1.9]
- BM590_A0489: cytochrome c oxidase assembly protein ctaG [K02258]
- BM590_A0796: cytochrome oxidase assembly [K02259; EC 1.17.99.9]
- BM590_A0390: cytochrome c oxidase, cbb3-type, subunit I [K00404; EC 7.1.1.9]
- BM590_A0389: cytochrome c oxidase, cbb3-type, subunit II [K00405]
- BM590_A0388: CBB3-type cytochrome oxidase component [K00407]
- BM590_A0387: cytochrome c oxidase, cbb3-type, subunit III [K00406]
- BM590_A0043: cytochrome o ubiquinol oxidase, subunit III [K02299]
- BM590_A0042: cytochrome o ubiquinol oxidase, subunit I [K02298; EC 7.1.1.3]
- BM590_A0041: ubiquinol oxidase, subunit II [K02297; EC 7.1.1.3]
- BM590_B0484: Cytochrome D ubiquinol oxidase subunit I [K00425; EC 7.1.1.7]
- cydB (BM590_B0485): cytochrome d ubiquinol oxidase subunit II [K00426; EC 7.1.1.7]
- ybgT (BM590_B0486): ybgT protein [K00424; EC 7.1.1.7]
- BM590_A0039: cytochrome c [K08738]
- cycA (BM590_B0169): Cytochrome c heme-binding site [K08738]
- BM590_A1792: ATP synthase F1, alpha subunit [K02111; EC 7.1.2.2, 7.2.2.1]
- BM590_A1790: ATP synthase F1, beta subunit [K02112; EC 7.1.2.2, 7.2.2.1]
- BM590_A1791: ATP synthase F1, gamma subunit [K02115]
- BM590_A1793: ATP synthase F1, delta subunit [K02113]
- BM590_A1789: ATP synthase F1, epsilon subunit [K02114]
- BM590_A0406: ATP synthase F0, A subunit [K02108]
- BM590_A0408: ATP synthase B' chain [K02109]
- BM590_A0409: ATP synthase F0, B subunit [K02109]
- BM590_A0407: ATP synthase C chain [K02110]
- BM590_A1979: inorganic pyrophosphatase [K01507; EC 3.6.1.1]
- BM590_A0760: polyphosphate kinase [K00937; EC 2.7.4.1]

Modules complete in this genome:
- Cytochrome c oxidase, cbb3-type (M00156)
- Cytochrome bd ubiquinol oxidase (M00153)
- NADH:quinone oxidoreductase, prokaryotes (M00144)
- Succinate dehydrogenase, prokaryotes (M00149)
- Cytochrome bc1 complex respiratory unit (M00151)
- Cytochrome c oxidase, prokaryotes (M00155)
- Cytochrome o ubiquinol oxidase (M00417)
- F-type ATPase, prokaryotes and chloroplasts (M00157)
